Biosynthesis of amino acids - Bartonella harrusi
KEGG pathway bhar01230
Organism: Bartonella harrusi (Prokaryotes > Bacteria > Alphaproteobacteria > Bartonella)
Genes are placed on KEGG's reference pathway by orthology. The organism may not use every step.
Only part of this genome's gene assignments is listed here.
Class: Pathway map

[Lysine biosynthesis, succinyl-DAP pathway, aspartate => lysine (module M00016, complete in this genome)]
1. L-Aspartate => 4-Phospho-L-aspartate. Reaction R00480.
2. 4-Phospho-L-aspartate => L-Aspartate 4-semialdehyde. Reaction R02291.
3. L-Aspartate 4-semialdehyde => (2S,4S)-4-Hydroxy-2,3,4,5-tetrahydrodipicolinate. L-Aspartate 4-semialdehyde + Pyruvate <=> (2S,4S)-4-Hydroxy-2,3,4,5-tetrahydrodipicolinate + H2O (R10147, EC 4.3.3.7). Catalysed by 4-hydroxy-tetrahydrodipicolinate synthase: dapA (NMK50_02475).
4. (2S,4S)-4-Hydroxy-2,3,4,5-tetrahydrodipicolinate => 2,3,4,5-Tetrahydrodipicolinate. 2,3,4,5-Tetrahydrodipicolinate + NAD+ + H2O <=> (2S,4S)-4-Hydroxy-2,3,4,5-tetrahydrodipicolinate + NADH + H+ (R04198, EC 1.17.1.8). Catalysed by 4-hydroxy-tetrahydrodipicolinate reductase: dapB (NMK50_06020). Alternatively: 2,3,4,5-Tetrahydrodipicolinate + NADP+ + H2O <=> (2S,4S)-4-Hydroxy-2,3,4,5-tetrahydrodipicolinate + NADPH + H+ (R04199, EC 1.17.1.8). Catalysed by 4-hydroxy-tetrahydrodipicolinate reductase: dapB.
5. 2,3,4,5-Tetrahydrodipicolinate => N-Succinyl-2-L-amino-6-oxoheptanedioate. Succinyl-CoA + 2,3,4,5-Tetrahydrodipicolinate + H2O <=> CoA + N-Succinyl-2-L-amino-6-oxoheptanedioate (R04365, EC 2.3.1.117). Catalysed by 2,3,4,5-tetrahydropyridine-2,6-dicarboxylate N-succinyltransferase: dapD (NMK50_10170).
6. N-Succinyl-2-L-amino-6-oxoheptanedioate => N-Succinyl-LL-2,6-diaminoheptanedioate. Reaction R04475.
7. N-Succinyl-LL-2,6-diaminoheptanedioate => LL-2,6-Diaminoheptanedioate. N-Succinyl-LL-2,6-diaminoheptanedioate + H2O <=> Succinate + LL-2,6-Diaminoheptanedioate (R02734, EC 3.5.1.18). Catalysed by succinyl-diaminopimelate desuccinylase: dapE (NMK50_10075).
8. LL-2,6-Diaminoheptanedioate <=> meso-2,6-Diaminoheptanedioate (R02735, EC 5.1.1.7). Catalysed by diaminopimelate epimerase: dapF (NMK50_09750).
9. meso-2,6-Diaminoheptanedioate => L-Lysine. meso-2,6-Diaminoheptanedioate <=> L-Lysine + CO2 (R00451, EC 4.1.1.20). Catalysed by diaminopimelate decarboxylase: lysA (NMK50_09535).

[Glycolysis, core module involving three-carbon compounds (module M00002, complete in this genome)]
1. Glycerone phosphate <=> D-Glyceraldehyde 3-phosphate. D-Glyceraldehyde 3-phosphate <=> Glycerone phosphate (R01015, EC 5.3.1.1). Catalysed by triosephosphate isomerase (TIM): tpiA (NMK50_01845).
2. D-Glyceraldehyde 3-phosphate <=> 3-Phospho-D-glyceroyl phosphate. D-Glyceraldehyde 3-phosphate + Orthophosphate + NAD+ <=> 3-Phospho-D-glyceroyl phosphate + NADH + H+ (R01061, EC 1.2.1.12). Catalysed by glyceraldehyde 3-phosphate dehydrogenase (phosphorylating): gap (NMK50_08915).
3. 3-Phospho-D-glyceroyl phosphate <=> 3-Phospho-D-glycerate. Reaction R01512.
4. 3-Phospho-D-glycerate <=> 2-Phospho-D-glycerate. 2-Phospho-D-glycerate <=> 3-Phospho-D-glycerate (R01518, EC 5.4.2.11). Catalysed by 2,3-bisphosphoglycerate-dependent phosphoglycerate mutase: NMK50_06025.
5. 2-Phospho-D-glycerate <=> Phosphoenolpyruvate. 2-Phospho-D-glycerate <=> Phosphoenolpyruvate + H2O (R00658, EC 4.2.1.11). Catalysed by enolase 1/2/3: eno (NMK50_01865).
6. Phosphoenolpyruvate => Pyruvate. ATP + Pyruvate <=> ADP + Phosphoenolpyruvate (R00200, EC 2.7.1.40). Catalysed by pyruvate kinase: pyk (NMK50_08960).

[Pentose phosphate pathway, non-oxidative phase, fructose-6P => ribose-5P (module M00007, complete in this genome)]
1. D-Fructose 6-phosphate + D-Glyceraldehyde 3-phosphate <=> D-Erythrose 4-phosphate + D-Xylulose 5-phosphate (R01067, EC 2.2.1.1). Catalysed by transketolase: NMK50_01170.
2. D-Erythrose 4-phosphate + D-Fructose 6-phosphate <=> Sedoheptulose 7-phosphate + D-Glyceraldehyde 3-phosphate. Sedoheptulose 7-phosphate + D-Glyceraldehyde 3-phosphate <=> D-Erythrose 4-phosphate + D-Fructose 6-phosphate (R08575, EC 2.2.1.2). Catalysed by transaldolase: fsa (NMK50_09100).
3. Sedoheptulose 7-phosphate + D-Glyceraldehyde 3-phosphate <=> D-Ribose 5-phosphate + D-Xylulose 5-phosphate (R01641, EC 2.2.1.1). Catalysed by transketolase: NMK50_01170.
4. D-Xylulose 5-phosphate <=> D-Ribulose 5-phosphate. D-Ribulose 5-phosphate <=> D-Xylulose 5-phosphate (R01529, EC 5.1.3.1). Catalysed by ribulose-phosphate 3-epimerase: rpe (NMK50_03465).
5. D-Ribulose 5-phosphate <=> D-Ribose 5-phosphate. D-Ribose 5-phosphate <=> D-Ribulose 5-phosphate (R01056, EC 5.3.1.6). Catalysed by ribose 5-phosphate isomerase A: rpiA (NMK50_02235).

[Shikimate pathway, phosphoenolpyruvate + erythrose-4P => chorismate (module M00022, complete in this genome)]
1. Phosphoenolpyruvate + D-Erythrose 4-phosphate => 2-Dehydro-3-deoxy-D-arabino-heptonate 7-phosphate. Phosphoenolpyruvate + D-Erythrose 4-phosphate + H2O <=> 2-Dehydro-3-deoxy-D-arabino-heptonate 7-phosphate + Orthophosphate (R01826, EC 2.5.1.54). Catalysed by 3-deoxy-7-phosphoheptulonate synthase: NMK50_02250.
2. 2-Dehydro-3-deoxy-D-arabino-heptonate 7-phosphate => 3-Dehydroquinate. 2-Dehydro-3-deoxy-D-arabino-heptonate 7-phosphate <=> 3-Dehydroquinate + Orthophosphate (R03083, EC 4.2.3.4). Catalysed by 3-dehydroquinate synthase: aroB (NMK50_09645).
3. 3-Dehydroquinate => 3-Dehydroshikimate. Reaction R03084.
4. 3-Dehydroshikimate => Shikimate. Reaction R02413.
5. Shikimate => Shikimate 3-phosphate. Reaction R02412.
6. Shikimate 3-phosphate => 5-O-(1-Carboxyvinyl)-3-phosphoshikimate. Phosphoenolpyruvate + Shikimate 3-phosphate <=> Orthophosphate + 5-O-(1-Carboxyvinyl)-3-phosphoshikimate (R03460, EC 2.5.1.19). Catalysed by 3-phosphoshikimate 1-carboxyvinyltransferase: aroA (NMK50_10285).
7. 5-O-(1-Carboxyvinyl)-3-phosphoshikimate => Chorismate. 5-O-(1-Carboxyvinyl)-3-phosphoshikimate <=> Chorismate + Orthophosphate (R01714, EC 4.2.3.5). Catalysed by chorismate synthase: aroC (NMK50_05815).

[Ornithine biosynthesis, glutamate => ornithine (module M00028, complete in this genome)]
1. L-Glutamate => N-Acetyl-L-glutamate. Acetyl-CoA + L-Glutamate <=> CoA + N-Acetyl-L-glutamate (R00259, EC 2.3.1.1). Catalysed by glutamate N-acetyltransferase / amino-acid N-acetyltransferase: argJ (NMK50_00620).
2. N-Acetyl-L-glutamate => N-Acetyl-L-glutamate 5-phosphate. ATP + N-Acetyl-L-glutamate <=> ADP + N-Acetyl-L-glutamate 5-phosphate (R02649, EC 2.7.2.8). Catalysed by acetylglutamate kinase: argB (NMK50_10150).
3. N-Acetyl-L-glutamate 5-phosphate => N-Acetyl-L-glutamate 5-semialdehyde. N-Acetyl-L-glutamate 5-semialdehyde + Orthophosphate + NADP+ <=> N-Acetyl-L-glutamate 5-phosphate + NADPH + H+ (R03443, EC 1.2.1.38). Catalysed by N-acetyl-gamma-glutamyl-phosphate reductase: argC (NMK50_03980).
4. N-Acetyl-L-glutamate 5-semialdehyde => N-Acetylornithine. Reaction R02283.
5. N-Acetylornithine => L-Ornithine. N-Acetylornithine + L-Glutamate <=> L-Ornithine + N-Acetyl-L-glutamate (R02282, EC 2.3.1.35). Catalysed by glutamate N-acetyltransferase / amino-acid N-acetyltransferase: argJ.

[Citrate cycle, first carbon oxidation, oxaloacetate => 2-oxoglutarate (module M00010, complete in this genome)]
1. Oxaloacetate + Acetyl-CoA => Citrate. Citrate + CoA <=> Acetyl-CoA + H2O + Oxaloacetate (R00351, EC 2.3.3.1). Catalysed by citrate synthase: gltA (NMK50_02215).
2. Citrate => Isocitrate. Citrate <=> cis-Aconitate + H2O (R01325, EC 4.2.1.3). Catalysed by aconitate hydratase A / 2-methylisocitrate dehydratase: acnA (NMK50_10385). Then: Isocitrate <=> cis-Aconitate + H2O (R01900, EC 4.2.1.3). Catalysed by aconitate hydratase A / 2-methylisocitrate dehydratase: acnA. Alternatively: Citrate <=> Isocitrate (R01324, EC 4.2.1.3). Catalysed by aconitate hydratase A / 2-methylisocitrate dehydratase: acnA.
3. Isocitrate => 2-Oxoglutarate. Reaction R01899 then R00268 or R00267 or R00709.

[Valine/isoleucine biosynthesis, pyruvate => valine / 2-oxobutanoate => isoleucine (module M00019, partly present)]
1. Pyruvate => (S)-2-Acetolactate. Reaction R00226.
2. (S)-2-Acetolactate <=> 3-Hydroxy-3-methyl-2-oxobutanoic acid (R05071, EC 1.1.1.86). Catalysed by ketol-acid reductoisomerase: ilvC (NMK50_06430).
3. 3-Hydroxy-3-methyl-2-oxobutanoic acid => (R)-2,3-Dihydroxy-3-methylbutanoate. (R)-2,3-Dihydroxy-3-methylbutanoate + NADP+ <=> 3-Hydroxy-3-methyl-2-oxobutanoic acid + NADPH + H+ (R04440, EC 1.1.1.86). Catalysed by ketol-acid reductoisomerase: ilvC.
Alternative to steps 2-3: (S)-2-Acetolactate => (R)-2,3-Dihydroxy-3-methylbutanoate. (R)-2,3-Dihydroxy-3-methylbutanoate + NADP+ <=> (S)-2-Acetolactate + NADPH + H+ (R04439, EC 1.1.1.86). Catalysed by ketol-acid reductoisomerase: ilvC.
4. (R)-2,3-Dihydroxy-3-methylbutanoate => 3-Methyl-2-oxobutanoic acid. (R)-2,3-Dihydroxy-3-methylbutanoate <=> 3-Methyl-2-oxobutanoic acid + H2O (R04441, EC 4.2.1.9). Catalysed by dihydroxy-acid dehydratase: ilvD (NMK50_10300).
5. 3-Methyl-2-oxobutanoic acid <=> L-Valine. Reaction R01214.
6. New starting compound: 2-Oxobutanoate => (S)-2-Aceto-2-hydroxybutanoate. Reaction R08648.
7. (S)-2-Aceto-2-hydroxybutanoate <=> (R)-3-Hydroxy-3-methyl-2-oxopentanoate (R05069, EC 1.1.1.86). Catalysed by ketol-acid reductoisomerase: ilvC.
8. (R)-3-Hydroxy-3-methyl-2-oxopentanoate => (R)-2,3-Dihydroxy-3-methylpentanoate. (R)-2,3-Dihydroxy-3-methylpentanoate + NADP+ <=> (R)-3-Hydroxy-3-methyl-2-oxopentanoate + NADPH + H+ (R05068, EC 1.1.1.86). Catalysed by ketol-acid reductoisomerase: ilvC.
9. (R)-2,3-Dihydroxy-3-methylpentanoate => (S)-3-Methyl-2-oxopentanoic acid. (R)-2,3-Dihydroxy-3-methylpentanoate <=> (S)-3-Methyl-2-oxopentanoic acid + H2O (R05070, EC 4.2.1.9). Catalysed by dihydroxy-acid dehydratase: ilvD.
10. (S)-3-Methyl-2-oxopentanoic acid <=> L-Isoleucine. Reaction R02199.

[Arginine biosynthesis, ornithine => arginine (module M00844, partly present)]
1. Carbamoyl phosphate + L-Ornithine => L-Citrulline. Carbamoyl phosphate + L-Ornithine <=> Orthophosphate + L-Citrulline (R01398, EC 2.1.3.3). Catalysed by ornithine carbamoyltransferase: argF (NMK50_10340).
2. L-Citrulline + L-Aspartate => N-(L-Arginino)succinate. Reaction R01954.
3. N-(L-Arginino)succinate => L-Arginine + Fumarate. N-(L-Arginino)succinate <=> Fumarate + L-Arginine (R01086, EC 4.3.2.1). Catalysed by argininosuccinate lyase: argH (NMK50_09545).

[Further reactions]
L-Threonine => 2-Oxobutanoate. L-Threonine <=> 2-Oxobutanoate + Ammonia (R00996, EC 4.3.1.19). Catalysed by threonine dehydratase: ilvA (NMK50_05015).
L-Methionine => S-Adenosyl-L-methionine. Orthophosphate + Diphosphate + S-Adenosyl-L-methionine <=> ATP + L-Methionine + H2O (R00177, EC 2.5.1.6). Catalysed by S-adenosylmethionine synthetase: metK (NMK50_00725).
O-Phospho-L-homoserine => L-Threonine. O-Phospho-L-homoserine + H2O <=> L-Threonine + Orthophosphate (R01466, EC 4.2.3.1). Catalysed by threonine synthase: thrC (NMK50_05735).
L-Glutamate => L-Glutamyl 5-phosphate. ATP + L-Glutamate <=> ADP + L-Glutamyl 5-phosphate (R00239, EC 2.7.2.11). Catalysed by glutamate 5-kinase: proB (NMK50_00400).
Prephenate => 3-(4-Hydroxyphenyl)pyruvate. Prephenate + NAD+ <=> 3-(4-Hydroxyphenyl)pyruvate + CO2 + NADH + H+ (R01728, EC 1.3.1.12). Catalysed by cyclohexadieny/prephenate dehydrogenase: NMK50_09565.
L-Arogenate => L-Tyrosine. L-Arogenate + NAD+ <=> L-Tyrosine + CO2 + NADH + H+ (R00732, EC 1.3.1.43). Catalysed by cyclohexadieny/prephenate dehydrogenase: NMK50_09565.
D-Ribose 5-phosphate => 5-Phospho-alpha-D-ribose 1-diphosphate. ATP + D-Ribose 5-phosphate <=> AMP + 5-Phospho-alpha-D-ribose 1-diphosphate (R01049, EC 2.7.6.1). Catalysed by ribose-phosphate pyrophosphokinase: NMK50_06895.
L-Serine => Pyruvate. L-Serine <=> Pyruvate + Ammonia (R00220, EC 4.3.1.17, 4.3.1.19). Catalysed by L-serine dehydratase: NMK50_02080; threonine dehydratase: ilvA.

[Modules complete in this genome]
Shikimate pathway, phosphoenolpyruvate + erythrose-4P => chorismate (M00022)
Ornithine biosynthesis, glutamate => ornithine (M00028)
Citrate cycle, first carbon oxidation, oxaloacetate => 2-oxoglutarate (M00010)
Glycolysis, core module involving three-carbon compounds (M00002)
PRPP biosynthesis, ribose-5P => PRPP (M00005)
Pentose phosphate pathway, non-oxidative phase, fructose-6P => ribose-5P (M00007)
Lysine biosynthesis, succinyl-DAP pathway, aspartate => lysine (M00016)
